CoA synthesis in Streptococcus agalactiae GB00663
Subsystem of AGORA2 Streptococcus agalactiae GB00663, a genome-scale metabolic model of Streptococcus agalactiae GB00663, version 2.01. It holds 10 reactions and 11 genes.

reaction | equation | compartment | EC | gene rule | PMID
2 dehydropantoate formaldehyde lyase 3 methyl 2 oxobutanoate forming | 2-Dehydropantoate <-> 3-methyl-2-oxobutanoate + formaldehyde | cytosol | - | SAG0338_RS119730 | -
acyl-carrier protein synthase | apoprotein + CoA -> acyl carrier protein + H+ + adenosine 3,5-bismonophosphate(4-) | cytosol | 2.7.8.7 | SAG0338_RS116210 or (SAG0338_RS116135 or WP_000448266.1) | -
2-dehydropantoate 2-reductase | 2-Dehydropantoate + H+ + NADPH -> NADP+ + (R)-Pantoate | cytosol | 1.1.1.169 | 1154929.3.2075.peg | -
Pantothenate Kinase | ATP + (R)-Pantothenate -> D-4-Phosphopantothenate + ADP + H+ | cytosol | 2.7.1.33 | 1154929.3.1727_7.peg | -
Phosphopantothenate-Cysteine Ligase | D-4-Phosphopantothenate + ATP + L-cysteine -> N-((R)-4-Phosphopantothenoyl)-L-cysteine + AMP + H+ + Diphosphate | cytosol | 6.3.2.-, 6.3.2.5 | SAG0338_RS120090 | -
Phosphopantothenoylcysteine Decarboxylase | N-((R)-4-Phosphopantothenoyl)-L-cysteine + H+ -> CO2 + Pantetheine 4-phosphate | cytosol | 4.1.1.36 | 1154929.3.303.peg | -
Phosphopantetheine Adenylyltransferase (Ec 2.7.7.3) | ATP + H+ + Pantetheine 4-phosphate -> Dephospho-CoA + Diphosphate | cytosol | - | 1154929.3.1399_15.peg | -
Dephospho Coenzyme A Kinase | ATP + Dephospho-CoA -> ADP + CoA + H+ | cytosol | 2.7.1.24 | 1154929.3.1941_12.peg | -
ATP:Pantothenate 4-Phosphotransferase | ATP + pantetheine <-> ADP + H+ + Pantetheine 4-phosphate | cytosol | 2.7.1.33 | 1154929.3.1727_7.peg | -
(R)-4-Phosphopantothenate:L-Cysteine Ligase Ec:6.3.2.5 | D-4-Phosphopantothenate + CTP + L-cysteine -> N-((R)-4-Phosphopantothenoyl)-L-cysteine + CMP + H+ + Diphosphate | cytosol | 6.3.2.5 | 1154929.3.302.peg | -